Glyoxylate and dicarboxylate metabolism in Escherichia coli KTE234
Subsystem of AGORA2 Escherichia coli KTE234, a genome-scale metabolic model of Escherichia coli KTE234, version 2.01. It holds 17 reactions and 36 genes.

1. 2-Hydroxy-3-oxoadipate glyoxylate-lyase (carboxylating) (2H3OGL)
   2-Hydroxy-3-oxoadipate + CO2 <-> 2-Oxoglutarate + glyoxylate + H+  (cytosol)
   Genes: A193_RS08655

2. glyoxalate carboligase (GLXCL), EC 4.1.1.47
   2 glyoxylate + H+ -> 2-Hydroxy-3-oxopropanoate + CO2  (cytosol)
   Genes: A193_RS17425 or WP_001549045.1

3. hydroxypyruvate isomerase (HPYRI), EC 5.3.1.22
   3-hydroxypyruvate <-> 2-Hydroxy-3-oxopropanoate  (cytosol)
   Genes: WP_000943556.1 or A193_RS05955 or A193_RS17420

4. tartronate semialdehyde reductase irreversible (TRSAR)
   2-Hydroxy-3-oxopropanoate + H+ + NADH -> D-glycerate + NAD+  (cytosol)
   Genes: (A193_RS04180 or A193_RS17415 or WP_001303675.1 or WP_000765840.1) or (WP_001303675.1 or WP_000765840.1 or A193_RS04180 or A193_RS17415)

5. Glycerate Kinase (GLYCK2), EC 2.7.1.165, 2.7.1.31
   ATP + D-glycerate -> D-Glycerate 2-phosphate + ADP + H+  (cytosol)
   Genes: WP_000789751.1 or A193_RS11855 or A193_RS07710

6. tartronate semialdehyde reductase, NADP (TRSARry), EC 1.1.1.60
   2-Hydroxy-3-oxopropanoate + H+ + NADPH <-> D-glycerate + NADP+  (cytosol)
   Genes: (A193_RS17415 or A193_RS04180 or WP_001303675.1 or WP_000765840.1) or (A193_RS17415 or A193_RS04180 or WP_001303675.1 or WP_000765840.1)

7. Glyoxylate Oxidase (GLXO1)
   glyoxylate + H2O + NAD+ -> 2 H+ + NADH + oxalate(2-)  (cytosol)
   Genes: WP_000153502.1 or WP_000115945.1 or WP_001075690.1 or WP_001065570.1 or WP_000183978.1 or WP_071593895.1

8. Glyoxylate synthase, reversible (GLXS), EC 2.3.3.9
   CoA + H+ + L-malate <-> Acetyl-CoA + glyoxylate + H2O  (cytosol)
   Genes: 1181778.3.251_44.peg

9. Formate Dehydrogenase (FDH), EC 1.2.1.2
   Formate + NAD+ -> CO2 + NADH  (cytosol)
   Genes: A193_RS12725 or (A193_RS22175 or A193_RS22180) or A193_RS22190 or A193_RS22185 or A193_RS22170

10. Formamide hydro-lyase (FORAHL)
   Formamide <-> hydrogen cyanide + H2O  (cytosol)
   Genes: A193_RS20545

11. Glycolaldehyde dehydrogenase (GCALDDr), EC 1.2.1.21
   glycolaldehyde + H2O + NAD+ <-> glycolate + 2 H+ + NADH  (cytosol)
   Genes: A193_RS13005

12. lacaldehyde reductase (S-propane-1,2-diol forming) (LCARS), EC 1.1.1.77
   H+ + (S)-lactaldehyde + NADH <-> (S)-propane-1,2-diol + NAD+  (cytosol)
   Genes: (WP_000013603.1 or A193_RS05645) or (WP_000013603.1 or A193_RS05645)

13. Phosphoglycolate Phosphatase (PGLYCP), EC 3.1.3.18
   2-phosphonatoglycolate(3-) + H2O -> glycolate + phosphate  (cytosol)
   Genes: A193_RS02785 or WP_000032691.1

14. (R,R)-tartrate carboxy-lyase (D-glycerate-forming), irreversible (TARCGLYLi)
   H+ + L-tartrate -> CO2 + D-glycerate  (cytosol)
   Genes: A193_RS11095 and A193_RS11095

15. L(+)-tartrate dehydratase (TARTD), EC 4.2.1.32
   L-tartrate -> H2O + Oxaloacetate  (cytosol)
   Genes: A193_RS04445 or A193_RS04450

16. tartrate dehydrogenase (TARTRDH), EC 1.1.1.93
   NAD+ + L-tartrate <-> H+ + NADH + Oxaloglycolate  (cytosol)
   Genes: (A193_RS11095 and A193_RS11095) or (WP_001549288.1 or A193_RS11095)

17. meso-Tartaric acid:NAD+ oxidoreductase (TARTRDH2), EC 1.1.1.93
   NAD+ + meso-Tartrate <-> H+ + NADH + Oxaloglycolate  (cytosol)
   Genes: (A193_RS11095 and A193_RS11095) or (A193_RS11095 or WP_001549288.1)